Pathway: Phenylalanine, tyrosine and tryptophan biosynthesis - Candidatus Moranella endobia PCVAL
KEGG pathway meo00400
Organism: Candidatus Moranella endobia PCVAL (Prokaryotes > Bacteria > Enterobacteria > Moranella)
Genes are placed on KEGG's reference pathway by orthology. The organism may not use every step.
Only part of this genome's gene assignments is listed here.
Class: Metabolism > Amino acid metabolism

## Tryptophan biosynthesis, chorismate => tryptophan (module M00023, partly present)
Step 1: Chorismate => Anthranilate. Chorismate + Ammonia <=> Anthranilate + Pyruvate + H2O (R00985, EC 4.1.3.27). Catalysed by anthranilate synthase component I: trpE (MPC_421); anthranilate synthase component II: trpD (MPC_422). Alternatively: Chorismate + L-Glutamine <=> Anthranilate + Pyruvate + L-Glutamate (R00986, EC 4.1.3.27). Catalysed by anthranilate synthase component I: trpE; anthranilate synthase component II: trpD.
Step 2: Anthranilate <=> N-(5-Phospho-D-ribosyl)anthranilate. Reaction R01073.
Step 3: N-(5-Phospho-D-ribosyl)anthranilate <=> 1-(2-Carboxyphenylamino)-1-deoxy-D-ribulose 5-phosphate (R03509, EC 5.3.1.24). Catalysed by indole-3-glycerol phosphate synthase / phosphoribosylanthranilate isomerase: trpC (MPC_423).
Step 4: 1-(2-Carboxyphenylamino)-1-deoxy-D-ribulose 5-phosphate <=> Indoleglycerol phosphate. 1-(2-Carboxyphenylamino)-1-deoxy-D-ribulose 5-phosphate <=> Indoleglycerol phosphate + CO2 + H2O (R03508, EC 4.1.1.48). Catalysed by indole-3-glycerol phosphate synthase / phosphoribosylanthranilate isomerase: trpC.
Step 5: Indoleglycerol phosphate <=> L-Tryptophan. L-Serine + Indoleglycerol phosphate <=> L-Tryptophan + D-Glyceraldehyde 3-phosphate + H2O (R02722, EC 4.2.1.20). Catalysed by tryptophan synthase alpha chain: trpA (MPC_425); tryptophan synthase beta chain: trpB (MPC_424).

## Further reactions
  3-Dehydroquinate <=> 3-Dehydroshikimate. 3-Dehydroquinate <=> 3-Dehydroshikimate + H2O (R03084, EC 4.2.1.10). Catalysed by 3-dehydroquinate dehydratase II: aroQ (MPC_066).
  3-Dehydroshikimate <=> Shikimate. Shikimate + NADP+ <=> 3-Dehydroshikimate + NADPH + H+ (R02413, EC 1.1.1.25). Catalysed by shikimate dehydrogenase: aroE (MPC_075).
  Shikimate => Shikimate 3-phosphate. ATP + Shikimate <=> ADP + Shikimate 3-phosphate (R02412, EC 2.7.1.71). Catalysed by shikimate kinase: aroK (MPC_196).
  Indoleglycerol phosphate <=> Indole. Indoleglycerol phosphate <=> Indole + D-Glyceraldehyde 3-phosphate (R02340, EC 4.2.1.20). Catalysed by tryptophan synthase alpha chain: trpA; tryptophan synthase beta chain: trpB.
  Indole => L-Tryptophan. L-Serine + Indole <=> L-Tryptophan + H2O (R00674, EC 4.2.1.20). Catalysed by tryptophan synthase alpha chain: trpA; tryptophan synthase beta chain: trpB.
